One subsystem of AGORA2 Helicobacter pylori GAMchJs114i, a genome-scale metabolic model of Helicobacter pylori GAMchJs114i, version 2.01: 10 reactions and 12 genes.
Reactions are grouped by the subsystem they have in other AGORA2 strains.

1. 3-deoxy-D-arabino-heptulosonate 7-phosphate synthetase, EC 4.1.2.15
   D-Erythrose 4-phosphate + H2O + Phosphoenolpyruvate → 2-Dehydro-3-deoxy-D-arabino-heptonate 7-phosphate + phosphate  (cytoplasm)
   Genes: unknown gene and HMPREF1432_RS04385 and unknown gene

2. 3-dehydroquinate synthase, EC 4.2.3.4
   2-Dehydro-3-deoxy-D-arabino-heptonate 7-phosphate → 3-Dehydroquinate + phosphate  (cytoplasm)
   Genes: WP_001973408.1 or HMPREF1432_RS06755

3. 3-dehydroquinate dehydratase, irreversible, EC 4.2.1.10
   3-Dehydroquinate → 3-Dehydroshikimate + H2O  (cytoplasm)
   Genes: HMPREF1432_RS07345 or WP_000699286.1

4. shikimate dehydrogenase, EC 1.1.1.25
   3-Dehydroshikimate + H+ + NADPH ⇌ NADP+ + Shikimate  (cytoplasm)
   Genes: HMPREF1432_RS02905 or WP_001972518.1

5. shikimate kinase, EC 2.7.1.71
   ATP + Shikimate → ADP + H+ + Shikimate 5-phosphate  (cytoplasm)
   Genes: 1159060.3.1380_1.peg

6. 3-phosphoshikimate 1-carboxyvinyltransferase, EC 2.5.1.19
   Phosphoenolpyruvate + Shikimate 5-phosphate ⇌ 5-O-(1-Carboxyvinyl)-3-phosphoshikimate + phosphate  (cytoplasm)
   Genes: 1159060.3.192_6.peg

7. chorismate synthase, EC 4.2.3.5
   5-O-(1-Carboxyvinyl)-3-phosphoshikimate → chorismate + phosphate  (cytoplasm)
   Genes: 1159060.3.139_9.peg

8. chorismate mutase, EC 5.4.99.5
   chorismate → Prephenate  (cytoplasm)
   Genes: 1159060.3.69_10.peg

9. L-arogenate:2-oxoglutarate aminotransferase, EC 2.6.1.57
   L-Arogenate + Oxaloacetate ⇌ L-aspartate + Prephenate  (cytoplasm)
   Genes: 1159060.3.130_21.peg

10. Phenylalanine Transaminase, EC 2.6.1.1, 2.6.1.42, 2.6.1.5, 2.6.1.57, 2.6.1.58, 2.6.1.9
   2-Oxoglutarate + L-phenylalanine ⇌ L-glutamate + keto-phenylpyruvate  (cytoplasm)
   Genes: 1159060.3.130_21.peg

Genes: 1159060.3.69_10.peg, 1159060.3.139_9.peg, HMPREF1432_RS04385, WP_001973408.1, HMPREF1432_RS06755, HMPREF1432_RS07345, WP_000699286.1, 1159060.3.130_21.peg, 1159060.3.192_6.peg, HMPREF1432_RS02905, WP_001972518.1, 1159060.3.1380_1.peg

Subsystem: Phenylalanine metabolism